# Cardiolipin Biosynthesis CL(16:1(9Z)/19:0cycw7/14:0/19:0cycw7) (SMP0670561)

Organism: Escherichia coli (strain SE11)
Category: Metabolite Pathway / Metabolic
Propagated by homology from SMP0641560

## Description
Phospholipids are membrane components in E. coli. The major phospholipids of E. coli are phosphatidylethanolamine, phosphatidylglycerol, and cardiolipin. All phospholipids contain sn-glycerol-3-phosphate esterified with fatty acids at the sn-1 and sn-2 positions. The reaction starts from a glycerone phosphate (dihydroxyacetone phosphate) produced in glycolysis. The glycerone phosphate is transformed into an sn-glycerol 3-phosphate (glycerol 3 phosphate) by NADPH-driven glycerol-3-phosphate dehydrogenase. sn-Glycerol 3-phosphate is transformed to a 1-acyl-sn-glycerol 3-phosphate (lysophosphatidic acid). This can be achieved by an sn-glycerol-3-phosphate acyltransferase that interacts either with a long-chain acyl-CoA or with an acyl-[acp]. The 1-acyl-sn-glycerol 3-phosphate is transformed into a 1,2-diacyl-sn-glycerol 3-phosphate (phosphatidic acid) through a 1-acylglycerol-3-phosphate O-acyltransferase. This compound is then converted into a CPD-diacylglycerol through a CTP phosphatidate cytididyltransferase. CPD-diacylglycerol can be transformed either into an L-1-phosphatidylserine or an L-1-phosphatidylglycerol-phosphate through a phosphatidylserine synthase or a phosphatidylglycerophosphate synthase, respectively. The L-1-phosphatidylserine transforms into L-1-phosphatidylethanolamine through a phosphatidylserine decarboxylase. On the other hand, L-1-phosphatidylglycerol-phosphate gets transformed into an L-1-phosphatidyl-glycerol through a phosphatidylglycerophosphatase. These 2 products combine to produce a cardiolipin and an ethanolamine. The L-1 phosphatidyl-glycerol can also interact with cardiolipin synthase resulting in a glycerol and a cardiolipin.